filtered-Reactions.tbl (DriesClose/Validation-PaRMMoSaHN): cholesterol degradation to androstenedione II (cholesterol dehydrogenase)
Organism: an organism or community that the file does not name
22 reactions and 1 gene.

1. Succinyl-CoA:acetyl-CoA C-acyltransferase, EC 2.3.1.9, 2.3.1.16
   CoA + 3-Oxoadipyl-CoA -> Acetyl-CoA + Succinyl-CoA  (cytosol)
   Genes: KDHFCO_04870

2. acetyl-CoA:propanoyl-CoA 2-C-acetyltransferase, EC 2.3.1.9, 2.3.1.16
   Acetyl-CoA + Propionyl-CoA <-> CoA + 2-Methylacetoacetyl-CoA  (cytosol)
   Genes: KDHFCO_04870

3. butanoyl-CoA:acetyl-CoA C-butanoyltransferase, EC 2.3.1.9, 2.3.1.16
   Acetyl-CoA + Butyryl-CoA <-> CoA + 3-Oxohexanoyl-CoA  (cytosol)
   Genes: KDHFCO_04870

4. Octanoyl-CoA:acetyl-CoA C-acyltransferase, EC 2.3.1.9, 2.3.1.16
   Acetyl-CoA + Octanoyl-CoA <-> CoA + 3-Oxodecanoyl-CoA  (cytosol)
   Genes: KDHFCO_04870

5. myristoyl-CoA:acetylCoA C-myristoyltransferase, EC 2.3.1.9, 2.3.1.16
   Acetyl-CoA + Myristoyl-CoA <-> CoA + 3-Oxopalmitoyl-CoA  (cytosol)
   Genes: KDHFCO_04870

6. Decanoyl-CoA:acetyl-CoA C-acyltransferase, EC 2.3.1.9, 2.3.1.16
   Acetyl-CoA + Decanoyl-CoA <-> CoA + 3-Oxododecanoyl-CoA  (cytosol)
   Genes: KDHFCO_04870

7. Hexanoyl-CoA:acetyl-CoA C-acyltransferase, EC 2.3.1.9, 2.3.1.16
   Acetyl-CoA + Hexanoyl-CoA <-> CoA + 3-Oxooctanoyl-CoA  (cytosol)
   Genes: KDHFCO_04870

8. rxn03796, EC 2.3.1.9, 2.3.1.16
   CoA + Benzoyl acetyl-CoA <-> H+ + Acetyl-CoA + Benzoyl-CoA  (cytosol)
   Genes: KDHFCO_04870

9. Acyl-CoA:acetyl-CoA C-acyltransferase, EC 2.3.1.9, 2.3.1.16
   Acetyl-CoA + Acyl-CoA <-> CoA + 3-Oxoacyl-CoA  (cytosol)
   Genes: KDHFCO_04870

10. Lauroyl-CoA:acetyl-CoA C-acyltransferase, EC 2.3.1.9, 2.3.1.16
   Acetyl-CoA + Lauroyl-CoA <-> CoA + 3-Oxotetradecanoyl-CoA  (cytosol)
   Genes: KDHFCO_04870

11. rxn07681, EC 2.3.1.9, 2.3.1.16
   Acetyl-CoA + OPC6-CoA <-> CoA + 3-Oxo-OPC8-CoA  (cytosol)
   Genes: KDHFCO_04870

12. rxn07685, EC 2.3.1.9, 2.3.1.16
   Acetyl-CoA + OPC4-CoA <-> CoA + 3-Oxo-OPC6-CoA  (cytosol)
   Genes: KDHFCO_04870

13. rxn07689, EC 2.3.1.9, 2.3.1.16
   Acetyl-CoA + (+)-7-Isojasmonic acid CoA <-> CoA + 3-Oxo-OPC4-CoA  (cytosol)
   Genes: KDHFCO_04870

14. rxn07727, EC 2.3.1.9, 2.3.1.16
   Acetyl-CoA + (4Z,7Z,10Z,13Z,16Z,19Z)-Docosahexaenoyl-CoA <-> CoA + (6Z,9Z,12Z,15Z,18Z,21Z)-3-Oxotetracosahexa-6,9,12,15,18,21-enoyl-CoA  (cytosol)
   Genes: KDHFCO_04870

15. rxn07743, EC 2.3.1.9, 2.3.1.16
   Acetyl-CoA + (4Z,7Z,10Z,13Z,16Z)-Docosapentaenoyl-CoA <-> CoA + (6Z,9Z,12Z,15Z,18Z)-3-Oxotetracosapenta-6,9,12,15,18-enoyl-CoA  (cytosol)
   Genes: KDHFCO_04870

16. 7-methyl-3-oxo-6-octenoyl-CoA:acetyl-CoA C-acyltransferase, EC 2.3.1.9, 2.3.1.16
   CoA + 7-Methyl-3-oxo-6-octenoyl-CoA <-> Acetyl-CoA + 5-Methylhex-4-enoyl-CoA  (cytosol)
   Genes: KDHFCO_04870

17. 3-methylcrotonyl-CoA:acetyl-CoA C-acyltransferase, EC 2.3.1.9, 2.3.1.16
   CoA + 5-Methyl-3-oxo-4-hexenoyl-CoA <-> H+ + Acetyl-CoA + Dimethylacryloyl-CoA  (cytosol)
   Genes: KDHFCO_04870

18. 3-ketoacyl-CoA thiolase, EC 2.3.1.9, 2.3.1.16
   CoA + 3-Oxostearoyl-CoA -> H+ + Acetyl-CoA + Palmitoyl-CoA  (cytosol)
   Genes: KDHFCO_04870

19. 3alpha,7alpha,12alpha-trihydroxy-5beta-cholanoyl-CoA:propanoyl-CoA C-acyltransferase, EC 2.3.1.176, 2.3.1.154
   Propionyl-CoA + Choloyl-CoA <-> CoA + 3alpha,7alpha,12alpha-Trihydroxy-5beta-24-oxocholestanoyl-CoA  (cytosol)
   Genes: KDHFCO_04870

20. acetyl-CoA C-acyltransferase, putative / 3-ketoacyl-CoA thiolase, putative, EC 2.3.1.9, 2.3.1.16
   CoA + 3alpha,7alpha-Dihydroxy-5beta-24-oxocholestanoyl-CoA -> Propionyl-CoA + Chenodeoxyglycocholoyl-CoA  (cytosol)
   Genes: KDHFCO_04870

21. 4,8,12-Trimethyltridecanoyl-CoA:propanoyl-CoA C2-4,8,12-trimethyltridecanoyltransferase, EC 2.3.1.176, 2.3.1.154
   Propionyl-CoA + 4,8,12-Trimethyltridecanoyl-CoA <-> CoA + 3-Oxopristanoyl-CoA  (cytosol)
   Genes: KDHFCO_04870

22. Propanoyl-CoA:acetyl-CoA C-acyltransferase, EC 2.3.1.176, 2.3.1.154
   Propionyl-CoA + Chenodeoxycholoyl-CoA <-> CoA + 3alpha,7alpha-Dihydroxy-5beta-24-oxocholestanoyl-CoA  (cytosol)
   Genes: KDHFCO_04870